Nucleotide salvage pathway in Lachnospira multipara D15d
Subsystem of AGORA2 Lachnospira multipara D15d, a genome-scale metabolic model of Lachnospira multipara D15d, version 2.01. It holds 4 reactions and 3 genes.
Reactions are grouped by the subsystem they have in other AGORA2 strains.

1. Adenine Phosphoribosyltransferase, EC 2.4.2.7, 2.4.2.8
   Adenine + 5-Phospho-alpha-D-ribose 1-diphosphate -> AMP + Diphosphate  (cytoplasm)
   Genes: C4S25_RS00405
   Rhea 16612; KEGG R00190; MetaNetX MNXR95482

2. Guanine Phosphoribosyltransferase, EC 2.4.2.22, 2.4.2.7, 2.4.2.8
   Guanine + 5-Phospho-alpha-D-ribose 1-diphosphate -> GMP + Diphosphate  (cytoplasm)
   Genes: C4S25_RS03070
   Rhea 25427; KEGG R01229; MetaNetX MNXR100409

3. Hypoxanthine Phosphoribosyltransferase (Hypoxanthine), EC 2.4.2.8
   Hypoxanthine + 5-Phospho-alpha-D-ribose 1-diphosphate -> IMP + Diphosphate  (cytoplasm)
   Genes: C4S25_RS03070
   Rhea 17976; KEGG R01132; MetaNetX MNXR100752

4. uracil phosphoribosyltransferase, EC 2.4.2.9
   5-Phospho-alpha-D-ribose 1-diphosphate + uracil -> Diphosphate + UMP  (cytoplasm)
   Genes: unknown gene and C4S25_RS07920
   KEGG R00966; MetaNetX MNXR105142